Cardiolipin Biosynthesis CL(18:2(9Z,12Z)/18:2(9Z,12Z)/18:1(9Z)/16:1(9Z)) (SMP0071810, PW072826)

Organism: Mus musculus
Category: Metabolic

Description:
Cardiolipin (CL) is an important component of the inner mitochondrial membrane where it constitutes about 20% of the total lipid composition. It is essential for the optimal function of numerous enzymes that are involved in mitochondrial energy metabolism (Wikipedia). Cardiolipin biosynthesis occurs mainly in the mitochondria, but there also exists an alternative synthesis route for CDP-diacylglycerol that takes place in the endoplasmic reticulum. This second route may supplement this pathway. All membrane-localized enzymes are coloured dark green in the image. First, dihydroxyacetone phosphate (or glycerone phosphate) from glycolysis is used by the cytosolic enzyme glycerol-3-phosphate dehydrogenase [NAD(+)] to synthesize sn-glycerol 3-phosphate. Second, the mitochondrial outer membrane enzyme glycerol-3-phosphate acyltransferase esterifies an acyl-group to the sn-1 position of sn-glycerol 3-phosphate to form 1-acyl-sn-glycerol 3-phosphate (lysophosphatidic acid or LPA). Third, the enzyme 1-acyl-sn-glycerol-3-phosphate acyltransferase converts LPA into phosphatidic acid (PA or 1,2-diacyl-sn-glycerol 3-phosphate) by esterifying an acyl-group to the sn-2 position of the glycerol backbone. PA is then transferred to the inner mitochondrial membrane to continue cardiolipin synthesis. Fourth, magnesium-dependent phosphatidate cytidylyltransferase catalyzes the conversion of PA into CDP-diacylglycerol. Fifth, CDP-diacylglycerol--glycerol-3-phosphate 3-phosphatidyltransferase synthesizes phosphatidylglycerophosphate (PGP). Sixth, phosphatidylglycerophosphatase and protein-tyrosine phosphatase dephosphorylates PGP to form phosphatidylglycerol (PG). Last, cardiolipin synthase catalyzes the synthesis of cardiolipin by transferring a phosphatidyl group from a second CDP-diacylglycerol to PG. It requires a divalent metal cation cofactor.

Reactions and transport:
1. NADH + Dihydroxyacetone phosphate + Hydrogen Ion => NAD + Glycerol 3-phosphate; catalysed by Glycerol-3-phosphate dehydrogenase [NAD(+)], cytoplasmic (Gpd1)
2. Linoleoyl-CoA + Glycerol 3-phosphate => Coenzyme A + LPA(18:2(9Z,12Z)/0:0); catalysed by Glycerol-3-phosphate acyltransferase 1, mitochondrial (Gpam)
3. Linoleoyl-CoA + LPA(18:2(9Z,12Z)/0:0) => Coenzyme A + PA(18:2(9Z,12Z)/18:2(9Z,12Z)); catalysed by 1-acyl-sn-glycerol-3-phosphate acyltransferase epsilon (Agpat5)
4. Transport: PA(18:2(9Z,12Z)/18:2(9Z,12Z)) [Mitochondrial Outer Membrane] => PA(18:2(9Z,12Z)/18:2(9Z,12Z)) [Mitochondrial Inner Membrane]
5. Cytidine triphosphate + PA(18:2(9Z,12Z)/18:2(9Z,12Z)) => CDP-DG(18:2(9Z,12Z)/18:2(9Z,12Z)) + Pyrophosphate; catalysed by Phosphatidate cytidylyltransferase 2 (Cds2); EC 2.7.7.41
6. CDP-DG(18:2(9Z,12Z)/18:2(9Z,12Z)) + Glycerol 3-phosphate => Cytidine monophosphate + PGP(18:2(9Z,12Z)/18:2(9Z,12Z)); catalysed by CDP-diacylglycerol--glycerol-3-phosphate 3-phosphatidyltransferase, mitochondrial (Pgs1); EC 2.7.8.5
7. Water + PGP(18:2(9Z,12Z)/18:2(9Z,12Z)) => Phosphate + PG(18:2(9Z,12Z)/18:2(9Z,12Z)); catalysed by Phosphatidylglycerophosphatase and protein-tyrosine phosphatase 1 (Ptpmt1)
8. CDP-DG(18:1(9Z)/16:1(9Z)) + PG(18:2(9Z,12Z)/18:2(9Z,12Z)) => Cytidine monophosphate + CL(18:2(9Z,12Z)/18:2(9Z,12Z)/18:1(9Z)/16:1(9Z)); catalysed by Cardiolipin synthase (CMP-forming) (Crls1)

Linked pathways:
Glycolysis via Dihydroxyacetone phosphate

Proteins:
Glycerol-3-phosphate acyltransferase 1, mitochondrial (Gpam, Q61586); Phosphatidylglycerophosphatase and protein-tyrosine phosphatase 1 (Ptpmt1, Q66GT5); CDP-diacylglycerol--glycerol-3-phosphate 3-phosphatidyltransferase, mitochondrial (Pgs1, Q8BHF7); Phosphatidate cytidylyltransferase 2 (Cds2, Q99L43); 1-acyl-sn-glycerol-3-phosphate acyltransferase epsilon (Agpat5, Q9D1E8); Cardiolipin synthase (CMP-forming) (Crls1, Q80ZM8); Glycerol-3-phosphate dehydrogenase [NAD(+)], cytoplasmic (Gpd1, P13707)

Metabolites:
CDP-DG(18:1(9Z)/16:1(9Z)); CDP-DG(18:2(9Z,12Z)/18:2(9Z,12Z)); CL(18:2(9Z,12Z)/18:2(9Z,12Z)/18:1(9Z)/16:1(9Z)); Coenzyme A; Cytidine monophosphate; Cytidine triphosphate; Dihydroxyacetone phosphate; Glycerol 3-phosphate; Hydrogen Ion; LPA(18:2(9Z,12Z)/0:0); Linoleoyl-CoA; NAD; NADH; PA(18:2(9Z,12Z)/18:2(9Z,12Z)); PG(18:2(9Z,12Z)/18:2(9Z,12Z)); PGP(18:2(9Z,12Z)/18:2(9Z,12Z)); Phosphate; Pyrophosphate; Water